A KEGG organism pathway
Organism: Skermanella rosea (Prokaryotes > Bacteria > Alphaproteobacteria > Skermanella)
Genes are placed on KEGG's reference pathway by orthology. The organism may not use every step.

## Reaction sequence 1 (genes listed for only part of it)
(1) Cob(II)yrinate a,c diamide => Adenosyl cobyrinate a,c diamide. 2 ATP + 2 Cob(II)yrinate a,c diamide + [Reduced NADPH---hemoprotein reductase] <=> 2 Triphosphate + 2 Adenosyl cobyrinate a,c diamide + [Oxidized NADPH---hemoprotein reductase] (R12184, EC 2.5.1.17). Catalysed by cob(I)alamin adenosyltransferase: cobO (JL101_014630).
(2) Adenosyl cobyrinate a,c diamide => Adenosyl cobyrinate hexaamide. Adenosyl cobyrinate a,c diamide + 4 L-Glutamine + 4 ATP + 4 H2O <=> Adenosyl cobyrinate hexaamide + 4 L-Glutamate + 4 Orthophosphate + 4 ADP (R05225, EC 6.3.5.10). Catalysed by adenosylcobyric acid synthase: JL101_014625.
(3) Adenosyl cobyrinate hexaamide => Adenosyl cobinamide. ATP + Adenosyl cobyrinate hexaamide + (R)-1-Aminopropan-2-ol <=> ADP + Orthophosphate + Adenosyl cobinamide (R07302, EC 6.3.1.10). Catalysed by cobalamin biosynthesis protein CobC: cobD (JL101_014565).
(4) Adenosyl cobinamide => Adenosyl cobinamide phosphate. Adenosyl cobinamide + ATP <=> Adenosyl cobinamide phosphate + ADP (R05221, EC 2.7.1.156). Catalysed by adenosylcobinamide kinase / adenosylcobinamide-phosphate guanylyltransferase: cobU (JL101_014645). Alternatively: Adenosyl cobinamide + GTP <=> Adenosyl cobinamide phosphate + GDP (R06558, EC 2.7.1.156). Catalysed by adenosylcobinamide kinase / adenosylcobinamide-phosphate guanylyltransferase: cobU.
* Alternative to steps 3-4: Adenosyl cobyrinate hexaamide => Adenosyl cobinamide phosphate. Adenosyl cobyrinate hexaamide + D-1-Aminopropan-2-ol O-phosphate + ATP <=> Adenosyl cobinamide phosphate + ADP + Orthophosphate (R06529, EC 6.3.1.10). Catalysed by cobalamin biosynthesis protein CobC: cobD.
(5) Adenosyl cobinamide phosphate => Adenosine-GDP-cobinamide. Adenosyl cobinamide phosphate + GTP <=> Adenosine-GDP-cobinamide + Diphosphate (R05222, EC 2.7.7.62). Catalysed by adenosylcobinamide kinase / adenosylcobinamide-phosphate guanylyltransferase: cobU.
(6) New starting compound: Dimethylbenzimidazole => N1-(5-Phospho-alpha-D-ribosyl)-5,6-dimethylbenzimidazole. Nicotinate D-ribonucleotide + Dimethylbenzimidazole <=> Nicotinate + N1-(5-Phospho-alpha-D-ribosyl)-5,6-dimethylbenzimidazole + H+ (R04148, EC 2.4.2.21). Catalysed by nicotinate-nucleotide--dimethylbenzimidazole phosphoribosyltransferase: cobT (JL101_002785).
(7) N1-(5-Phospho-alpha-D-ribosyl)-5,6-dimethylbenzimidazole => alpha-Ribazole. Reaction R04594. No gene is listed for this step.
(8) Adenosine-GDP-cobinamide + alpha-Ribazole => Cobamide coenzyme. Cobamide coenzyme + GMP <=> Adenosine-GDP-cobinamide + alpha-Ribazole (R05223, EC 2.7.8.26). Catalysed by adenosylcobinamide-GDP ribazoletransferase: cobS (JL101_002780).

## Reaction sequence 2 (genes listed for only part of it)
(1) L-Glutamate => L-Glutamyl-tRNA(Glu). tRNA(Glu) + L-Glutamate + ATP <=> L-Glutamyl-tRNA(Glu) + Diphosphate + AMP (R05578, EC 6.1.1.17). Catalysed by glutamyl-tRNA synthetase: gltX (JL101_010840), gltX (JL101_011555).
(2) L-Glutamyl-tRNA(Glu) => (S)-4-Amino-5-oxopentanoate. L-Glutamyl-tRNA(Glu) + NADPH + H+ <=> (S)-4-Amino-5-oxopentanoate + tRNA(Glu) + NADP+ (R04109, EC 1.2.1.70). Catalysed by glutamyl-tRNA reductase: hemA (JL101_020560).
(3) (S)-4-Amino-5-oxopentanoate => 5-Aminolevulinate. Reaction R02272. No gene is listed for this step.
(4) 5-Aminolevulinate => Porphobilinogen. 2 5-Aminolevulinate <=> Porphobilinogen + 2 H2O (R00036, EC 4.2.1.24). Catalysed by porphobilinogen synthase: hemB (JL101_001270).
(5) Porphobilinogen => Hydroxymethylbilane. 4 Porphobilinogen + H2O <=> Hydroxymethylbilane + 4 Ammonia (R00084, EC 2.5.1.61). Catalysed by hydroxymethylbilane synthase: hemC (JL101_028170).
(6) Hydroxymethylbilane => Uroporphyrinogen III. Reaction R03165. No gene is listed for this step.
(7) Uroporphyrinogen III => Coproporphyrinogen III. Uroporphyrinogen III <=> Coproporphyrinogen III + 4 CO2 (R03197, EC 4.1.1.37). Catalysed by uroporphyrinogen decarboxylase: hemE (JL101_027245).
(8) Coproporphyrinogen III => Protoporphyrinogen IX. Coproporphyrinogen III + Oxygen <=> Protoporphyrinogen IX + 2 CO2 + 2 H2O (R03220, EC 1.3.3.3). Catalysed by coproporphyrinogen III oxidase: hemF (JL101_004140). Alternatively: Coproporphyrinogen III + 2 S-Adenosyl-L-methionine <=> Protoporphyrinogen IX + 2 CO2 + 2 L-Methionine + 2 5'-Deoxyadenosine (R06895, EC 1.3.98.3). Catalysed by oxygen-independent coproporphyrinogen III oxidase: hemN (JL101_014805).
(9) Protoporphyrinogen IX => Protoporphyrin. Reaction R03222 or R09489 or R12605. No gene is listed for this step.
(10) Protoporphyrin => Heme. Protoporphyrin + Fe2+ <=> Heme + 2 H+ (R00310, EC 4.98.1.1). Catalysed by protoporphyrin/coproporphyrin ferrochelatase: hemH (JL101_027240).

## Reaction sequence 3
(1) UMP <=> UDP. ATP + UMP <=> ADP + UDP (R00158, EC 2.7.4.22). Catalysed by uridylate kinase: pyrH (JL101_010760).
(2) UDP <=> UTP. ATP + UDP <=> ADP + UTP (R00156, EC 2.7.4.6). Catalysed by nucleoside-diphosphate kinase: ndk (JL101_007465).
(3) UTP => CTP. ATP + UTP + Ammonia <=> ADP + Orthophosphate + CTP (R00571, EC 6.3.4.2). Catalysed by CTP synthase: JL101_012245. Alternatively: ATP + UTP + L-Glutamine + H2O <=> ADP + Orthophosphate + CTP + L-Glutamate (R00573, EC 6.3.4.2). Catalysed by CTP synthase: JL101_012245.
(4) CTP <=> CDP. ATP + CDP <=> ADP + CTP (R00570, EC 2.7.4.6). Catalysed by nucleoside-diphosphate kinase: ndk.

## Reaction sequence 4 (genes listed for only part of it)
(1) Pantothenate => D-4'-Phosphopantothenate. Reaction R03018. No gene is listed for this step.
(2) D-4'-Phosphopantothenate => (R)-4'-Phosphopantothenoyl-L-cysteine. CTP + D-4'-Phosphopantothenate + L-Cysteine <=> CMP + Diphosphate + (R)-4'-Phosphopantothenoyl-L-cysteine (R04231, EC 6.3.2.5). Catalysed by phosphopantothenoylcysteine decarboxylase / phosphopantothenate---cysteine ligase: coaBC (JL101_028615).
(3) (R)-4'-Phosphopantothenoyl-L-cysteine => Pantetheine 4'-phosphate. (R)-4'-Phosphopantothenoyl-L-cysteine <=> Pantetheine 4'-phosphate + CO2 (R03269, EC 4.1.1.36). Catalysed by phosphopantothenoylcysteine decarboxylase / phosphopantothenate---cysteine ligase: coaBC.
(4) Pantetheine 4'-phosphate => Dephospho-CoA. ATP + Pantetheine 4'-phosphate <=> Diphosphate + Dephospho-CoA (R03035, EC 2.7.7.3). Catalysed by pantetheine-phosphate adenylyltransferase: coaD (JL101_012165), coaD (JL101_025330).
(5) Dephospho-CoA => CoA. ATP + Dephospho-CoA <=> ADP + CoA (R00130, EC 2.7.1.24). Catalysed by dephospho-CoA kinase: coaE (JL101_027265).

## Reaction sequence 5
(1) Octanoyl-[acp] => [Lipoyl-carrier protein E2]-N6-octanoyl-L-lysine. Octanoyl-[acp] + Lipoyl-carrier protein E2 <=> [Lipoyl-carrier protein E2]-N6-octanoyl-L-lysine + Acyl-carrier protein (R12427, EC 2.3.1.181). Catalysed by lipoyl(octanoyl) transferase: lipB (JL101_005810).
(2) [Lipoyl-carrier protein E2]-N6-octanoyl-L-lysine => Enzyme N6-(dihydrolipoyl)lysine. [Lipoyl-carrier protein E2]-N6-octanoyl-L-lysine + [Fe-S] cluster scaffold protein carrying a [4Fe-4S]2+ cluster + 2 S-Adenosyl-L-methionine + 2 Reduced [2Fe-2S] ferredoxin + 8 H+ <=> Enzyme N6-(dihydrolipoyl)lysine + [Fe-S] cluster scaffold protein + 2 Hydrogen sulfide + 4 Fe2+ + 2 L-Methionine + 2 5'-Deoxyadenosine + 2 Oxidized [2Fe-2S] ferredoxin (R12423, EC 2.8.1.8). Catalysed by lipoyl synthase: lipA (JL101_012310).
(3) From the substrate of step 1: Octanoyl-[acp] => [Glycine cleavage system H]-N6-octanoyl-L-lysine. Octanoyl-[acp] + Glycine cleavage system H <=> [Glycine cleavage system H]-N6-octanoyl-L-lysine + Acyl-carrier protein (R12428, EC 2.3.1.181). Catalysed by lipoyl(octanoyl) transferase: lipB.
(4) [Glycine cleavage system H]-N6-octanoyl-L-lysine => Dihydrolipoylprotein. [Glycine cleavage system H]-N6-octanoyl-L-lysine + [Fe-S] cluster scaffold protein carrying a [4Fe-4S]2+ cluster + 2 S-Adenosyl-L-methionine + 2 Reduced [2Fe-2S] ferredoxin + 8 H+ <=> Dihydrolipoylprotein + [Fe-S] cluster scaffold protein + 2 Hydrogen sulfide + 4 Fe2+ + 2 L-Methionine + 2 5'-Deoxyadenosine + 2 Oxidized [2Fe-2S] ferredoxin (R12424, EC 2.8.1.8). Catalysed by lipoyl synthase: lipA.

## Reaction sequence 6 (genes listed for only part of it)
(1) IMP => N6-(1,2-Dicarboxyethyl)-AMP. Reaction R01135. No gene is listed for this step.
(2) N6-(1,2-Dicarboxyethyl)-AMP => AMP. N6-(1,2-Dicarboxyethyl)-AMP <=> Fumarate + AMP (R01083, EC 4.3.2.2). Catalysed by adenylosuccinate lyase: purB (JL101_011690).
(3) AMP => ADP. ATP + AMP <=> 2 ADP (R00127, EC 2.7.4.3). Catalysed by adenylate kinase: JL101_006020.
(4) ADP => ATP. ATP + NDP <=> ADP + Nucleoside triphosphate (R00331, EC 2.7.4.6). Catalysed by nucleoside-diphosphate kinase: ndk.

## Reaction sequence 7
(1) L-Glutamine => Carbamoyl phosphate. 2 ATP + L-Glutamine + HCO3- + H2O <=> 2 ADP + Orthophosphate + L-Glutamate + Carbamoyl phosphate (R00575, EC 6.3.5.5). Catalysed by carbamoyl-phosphate synthase large subunit: carB (JL101_000250); carbamoyl-phosphate synthase small subunit: carA (JL101_013855).
(2) Carbamoyl phosphate => N-Carbamoyl-L-aspartate. Carbamoyl phosphate + L-Aspartate <=> Orthophosphate + N-Carbamoyl-L-aspartate (R01397, EC 2.1.3.2). Catalysed by aspartate carbamoyltransferase catalytic subunit: JL101_013420, pyrB (JL101_024285).
(3) N-Carbamoyl-L-aspartate => (S)-Dihydroorotate. (S)-Dihydroorotate + H2O <=> N-Carbamoyl-L-aspartate (R01993, EC 3.5.2.3). Catalysed by dihydroorotase: JL101_013425, pyrC (JL101_019575), allB (JL101_031660).
(4) (S)-Dihydroorotate => Orotate. (S)-Dihydroorotate + Fumarate <=> Orotate + Succinate (R01867, EC 1.3.98.1). Catalysed by dihydroorotate dehydrogenase (fumarate): JL101_026530. Alternatively: (S)-Dihydroorotate + Quinone <=> Orotate + Hydroquinone (R01868, EC 1.3.5.2). Catalysed by dihydroorotate dehydrogenase: JL101_021890.
(5) Orotate + 5-Phospho-alpha-D-ribose 1-diphosphate => Orotidine 5'-phosphate. Orotidine 5'-phosphate + Diphosphate <=> Orotate + 5-Phospho-alpha-D-ribose 1-diphosphate (R01870, EC 2.4.2.10). Catalysed by orotate phosphoribosyltransferase: JL101_019570.
(6) Orotidine 5'-phosphate => UMP. Orotidine 5'-phosphate <=> UMP + CO2 (R00965, EC 4.1.1.23). Catalysed by orotidine-5'-phosphate decarboxylase: pyrF (JL101_020415).

## Reaction sequence 8 (genes listed for only part of it)
(1) Malonyl-[acyl-carrier protein] => Malonyl-[acp] methyl ester. Reaction R09543. No gene is listed for this step.
(2) Malonyl-[acp] methyl ester => 3-Ketoglutaryl-[acp] methyl ester. Malonyl-[acp] methyl ester + Malonyl-[acyl-carrier protein] <=> 3-Ketoglutaryl-[acp] methyl ester + CO2 + Acyl-carrier protein (R10115, EC 2.3.1.179). Catalysed by 3-oxoacyl-[acyl-carrier-protein] synthase II: fabF (JL101_007415).
(3) 3-Ketoglutaryl-[acp] methyl ester => 3-Hydroxyglutaryl-[acp] methyl ester. Reaction R10116. No gene is listed for this step.
(4) 3-Hydroxyglutaryl-[acp] methyl ester => Enoylglutaryl-[acp] methyl ester. 3-Hydroxyglutaryl-[acp] methyl ester <=> Enoylglutaryl-[acp] methyl ester + H2O (R10117, EC 4.2.1.59). Catalysed by 3-hydroxyacyl-[acyl-carrier-protein] dehydratase: fabZ (JL101_010805).
(5) Enoylglutaryl-[acp] methyl ester => Glutaryl-[acp] methyl ester. Enoylglutaryl-[acp] methyl ester + NADPH + H+ <=> Glutaryl-[acp] methyl ester + NADP+ (R10118, EC 1.3.1.10). Catalysed by enoyl-[acyl-carrier protein] reductase I: fabI (JL101_009335), fabI (JL101_016365).
(6) Glutaryl-[acp] methyl ester => 3-Ketopimeloyl-[acp] methyl ester. Glutaryl-[acp] methyl ester + Malonyl-[acyl-carrier protein] <=> 3-Ketopimeloyl-[acp] methyl ester + CO2 + Acyl-carrier protein (R10119, EC 2.3.1.179). Catalysed by 3-oxoacyl-[acyl-carrier-protein] synthase II: fabF.
(7) 3-Ketopimeloyl-[acp] methyl ester => 3-Hydroxypimeloyl-[acp] methyl ester. Reaction R10120. No gene is listed for this step.
(8) 3-Hydroxypimeloyl-[acp] methyl ester => Enoylpimeloyl-[acp] methyl ester. 3-Hydroxypimeloyl-[acp] methyl ester <=> Enoylpimeloyl-[acp] methyl ester + H2O (R10121, EC 4.2.1.59). Catalysed by 3-hydroxyacyl-[acyl-carrier-protein] dehydratase: fabZ.
(9) Enoylpimeloyl-[acp] methyl ester => Pimeloyl-[acyl-carrier protein] methyl ester. Enoylpimeloyl-[acp] methyl ester + NADPH + H+ <=> Pimeloyl-[acyl-carrier protein] methyl ester + NADP+ (R10122, EC 1.3.1.10). Catalysed by enoyl-[acyl-carrier protein] reductase I: fabI.
(10) Pimeloyl-[acyl-carrier protein] methyl ester => Pimeloyl-[acyl-carrier protein]. Reaction R09725. No gene is listed for this step.

## Reaction sequence 9 (genes listed for only part of it)
(1) L-Glutamyl-tRNA(Glu) => (S)-4-Amino-5-oxopentanoate. Reaction R04109 (hemA), as in step 2 of reaction sequence 2.
(2) (S)-4-Amino-5-oxopentanoate => 5-Aminolevulinate. Reaction R02272. No gene is listed for this step.
(3) 5-Aminolevulinate => Porphobilinogen. Reaction R00036 (hemB), as in step 4 of reaction sequence 2.
(4) Porphobilinogen => Hydroxymethylbilane. Reaction R00084 (hemC), as in step 5 of reaction sequence 2.
(5) Hydroxymethylbilane => Uroporphyrinogen III. Reaction R03165. No gene is listed for this step.
(6) Uroporphyrinogen III => Precorrin 2. 2 S-Adenosyl-L-methionine + Uroporphyrinogen III <=> 2 S-Adenosyl-L-homocysteine + Precorrin 2 (R03194, EC 2.1.1.107). Catalysed by uroporphyrin-III C-methyltransferase / precorrin-2 dehydrogenase / sirohydrochlorin ferrochelatase: cobA (JL101_013160), cysG (JL101_018670); uroporphyrin-III C-methyltransferase: cobA (JL101_014610), cobA (JL101_026165).
(7) Precorrin 2 => Sirohydrochlorin. Precorrin 2 + NAD+ <=> Sirohydrochlorin + NADH + H+ (R03947, EC 1.3.1.76). Catalysed by uroporphyrin-III C-methyltransferase / precorrin-2 dehydrogenase / sirohydrochlorin ferrochelatase: cobA, cysG.
(8) Sirohydrochlorin => Siroheme. Siroheme + 2 H+ <=> Fe2+ + Sirohydrochlorin (R02864, EC 4.99.1.4). Catalysed by uroporphyrin-III C-methyltransferase / precorrin-2 dehydrogenase / sirohydrochlorin ferrochelatase: cobA, cysG.

## Reaction sequence 10 (genes listed for only part of it)
(1) Uroporphyrinogen III => Precorrin 2. Reaction R03194 (cobA, cysG), as in step 6 of reaction sequence 9.
(2) Precorrin 2 => Precorrin 3A. Reaction R03948. No gene is listed for this step.
(3) Precorrin 3A => Precorrin 3B. Reaction R05217. No gene is listed for this step.
(4) Precorrin 3B => Precorrin 4. S-Adenosyl-L-methionine + Precorrin 3B <=> S-Adenosyl-L-homocysteine + Precorrin 4 (R05180, EC 2.1.1.131). Catalysed by cobalt-precorrin 5A hydrolase / cobalt-factor III methyltransferase / precorrin-3B C17-methyltransferase: cobJ (JL101_014590).
(5) Precorrin 4 => Precorrin 5. S-Adenosyl-L-methionine + Precorrin 4 <=> S-Adenosyl-L-homocysteine + Precorrin 5 (R05181, EC 2.1.1.133). Catalysed by precorrin-4/cobalt-precorrin-4 C11-methyltransferase: cobM (JL101_014595).
(6) Precorrin 5 => Precorrin 6X. Reaction R05219. No gene is listed for this step.
(7) Precorrin 6X => Precorrin 6Y. Reaction R05150. No gene is listed for this step.
(8) Precorrin 6Y => Precorrin 8X. 2 S-Adenosyl-L-methionine + Precorrin 6Y <=> 2 S-Adenosyl-L-homocysteine + Precorrin 8X + CO2 (R05149, EC 2.1.1.132). Catalysed by precorrin-6B C5,15-methyltransferase / cobalt-precorrin-6B C5,C15-methyltransferase: cbiE (JL101_014580).
(9) Precorrin 8X => Hydrogenobyrinate. Reaction R05177. No gene is listed for this step.
(10) Hydrogenobyrinate => Hydrogenobyrinate a,c diamide. Hydrogenobyrinate + 2 L-Glutamine + 2 ATP + 2 H2O <=> Hydrogenobyrinate a,c diamide + 2 Orthophosphate + 2 L-Glutamate + 2 ADP (R05224, EC 6.3.5.9). Catalysed by cobyrinic acid a,c-diamide synthase: JL101_014615.
(11) Hydrogenobyrinate a,c diamide => Cob(II)yrinate a,c diamide. Hydrogenobyrinate a,c diamide + Cobalt ion + ATP + H2O <=> Cob(II)yrinate a,c diamide + Orthophosphate + ADP + H+ (R05227, EC 6.6.1.2). Catalysed by cobaltochelatase CobN: cobN (JL101_014635); cobaltochelatase CobS: cobS (JL101_001775); cobaltochelatase CobT: cobT (JL101_001770).

## Reaction sequence 11 (genes listed for only part of it)
(1) L-Tryptophan => L-Formylkynurenine. L-Tryptophan + Oxygen <=> L-Formylkynurenine (R00678, EC 1.13.11.11). Catalysed by tryptophan 2,3-dioxygenase: kynA (JL101_023960).
(2) L-Formylkynurenine => L-Kynurenine. L-Formylkynurenine + H2O <=> Formate + L-Kynurenine (R01959, EC 3.5.1.9). Catalysed by arylformamidase: JL101_011920.
(3) L-Kynurenine => 3-Hydroxy-L-kynurenine. Reaction R01960. No gene is listed for this step.
(4) 3-Hydroxy-L-kynurenine => 3-Hydroxyanthranilate. 3-Hydroxy-L-kynurenine + H2O <=> 3-Hydroxyanthranilate + L-Alanine (R02668, EC 3.7.1.3). Catalysed by kynureninase: kynU (JL101_023955).
(5) 3-Hydroxyanthranilate => 2-Amino-3-carboxymuconate semialdehyde. Reaction R02665. No gene is listed for this step.
(6) 2-Amino-3-carboxymuconate semialdehyde => Quinolinate. Quinolinate + H2O <=> 2-Amino-3-carboxymuconate semialdehyde (R04293). Non-enzymatic.
(7) Quinolinate => Nicotinate D-ribonucleotide. Nicotinate D-ribonucleotide + Diphosphate + CO2 <=> Quinolinate + 5-Phospho-alpha-D-ribose 1-diphosphate (R03348, EC 2.4.2.19). Catalysed by nicotinate-nucleotide pyrophosphorylase (carboxylating): nadC (JL101_007130).
(8) Nicotinate D-ribonucleotide => Deamino-NAD+. Reaction R03005. No gene is listed for this step.
(9) Deamino-NAD+ => NAD+. ATP + Deamino-NAD+ + Ammonia <=> AMP + Diphosphate + NAD+ (R00189, EC 6.3.1.5). Catalysed by NAD+ synthase: JL101_011545. Alternatively: ATP + Deamino-NAD+ + L-Glutamine + H2O <=> AMP + Diphosphate + NAD+ + L-Glutamate (R00257, EC 6.3.5.1). Catalysed by NAD+ synthase (glutamine-hydrolysing): JL101_002130.

## Reaction sequence 12 (genes listed for only part of it)
(1) D-Erythrose 4-phosphate <=> 4-Phospho-D-erythronate. Reaction R01825. No gene is listed for this step.
(2) 4-Phospho-D-erythronate <=> 2-Oxo-3-hydroxy-4-phosphobutanoate. Reaction R04210. No gene is listed for this step.
(3) 2-Oxo-3-hydroxy-4-phosphobutanoate <=> O-Phospho-4-hydroxy-L-threonine. O-Phospho-4-hydroxy-L-threonine + 2-Oxoglutarate <=> 2-Oxo-3-hydroxy-4-phosphobutanoate + L-Glutamate (R05085, EC 2.6.1.52). Catalysed by phosphoserine aminotransferase: JL101_008995.
(4) O-Phospho-4-hydroxy-L-threonine => 2-Amino-3-oxo-4-phosphonooxybutyrate. O-Phospho-4-hydroxy-L-threonine + NAD+ <=> 2-Amino-3-oxo-4-phosphonooxybutyrate + NADH + H+ (R05681, EC 1.1.1.262). Catalysed by 4-hydroxythreonine-4-phosphate dehydrogenase: pdxA (JL101_007495).
(5) 2-Amino-3-oxo-4-phosphonooxybutyrate => 3-Amino-2-oxopropyl phosphate. 2-Amino-3-oxo-4-phosphonooxybutyrate <=> 3-Amino-2-oxopropyl phosphate + CO2 (R07406, EC 1.1.1.262). Catalysed by 4-hydroxythreonine-4-phosphate dehydrogenase: pdxA.
(6) 3-Amino-2-oxopropyl phosphate => Pyridoxine phosphate. 3-Amino-2-oxopropyl phosphate + 1-Deoxy-D-xylulose 5-phosphate <=> Pyridoxine phosphate + Orthophosphate + 2 H2O (R05838, EC 2.6.99.2). Catalysed by pyridoxine 5-phosphate synthase: JL101_014090.
(7) Pyridoxine phosphate => Pyridoxal phosphate. Pyridoxine phosphate + Oxygen <=> Hydrogen peroxide + Pyridoxal phosphate (R00278, EC 1.4.3.5). Catalysed by pyridoxamine 5'-phosphate oxidase: pdxH (JL101_007010).

## Reaction sequence 13 (genes listed for only part of it)
(1) Sulfur-carrier protein => Adenylyl-[sulfur-carrier protein]. Reaction R07459. No gene is listed for this step.
(2) Adenylyl-[sulfur-carrier protein] => Thiocarboxy-[sulfur-carrier protein]. Reaction R07461. No gene is listed for this step.
(3) New starting compound: Glycine => Iminoglycine. Glycine + Oxygen <=> Iminoglycine + Hydrogen peroxide (R07463, EC 1.4.3.19). Catalysed by glycine oxidase: thiO (JL101_002485).
(4) 1-Deoxy-D-xylulose 5-phosphate + Iminoglycine + Thiocarboxy-[sulfur-carrier protein] => 2-[(2R,5Z)-2-Carboxy-4-methylthiazol-5(2H)-ylidene]ethyl phosphate. Reaction R10247. No gene is listed for this step.
(5) 2-[(2R,5Z)-2-Carboxy-4-methylthiazol-5(2H)-ylidene]ethyl phosphate => 2-(2-Carboxy-4-methylthiazol-5-yl)ethyl phosphate. Reaction R09977. No gene is listed for this step.
(6) New starting compound: Aminoimidazole ribotide => 4-Amino-2-methyl-5-(phosphooxymethyl)pyrimidine. Aminoimidazole ribotide + S-Adenosyl-L-methionine <=> 4-Amino-2-methyl-5-(phosphooxymethyl)pyrimidine + 5'-Deoxyadenosine + L-Methionine + Formate + CO (R03472, EC 4.1.99.17). Catalysed by phosphomethylpyrimidine synthase: thiC (JL101_014655).
(7) 4-Amino-2-methyl-5-(phosphooxymethyl)pyrimidine => 4-Amino-5-hydroxymethyl-2-methylpyrimidine diphosphate. ATP + 4-Amino-2-methyl-5-(phosphooxymethyl)pyrimidine <=> ADP + 4-Amino-5-hydroxymethyl-2-methylpyrimidine diphosphate (R04509, EC 2.7.4.7). Catalysed by hydroxymethylpyrimidine/phosphomethylpyrimidine kinase: thiD (JL101_008955).
(8) 4-Amino-5-hydroxymethyl-2-methylpyrimidine diphosphate + 2-(2-Carboxy-4-methylthiazol-5-yl)ethyl phosphate => Thiamin monophosphate. 4-Amino-5-hydroxymethyl-2-methylpyrimidine diphosphate + 2-(2-Carboxy-4-methylthiazol-5-yl)ethyl phosphate <=> Thiamin monophosphate + Diphosphate + CO2 (R10712, EC 2.5.1.3). Catalysed by thiamine-phosphate pyrophosphorylase: thiE (JL101_019610).
(9) Thiamin monophosphate => Thiamin diphosphate. ATP + Thiamin monophosphate <=> ADP + Thiamin diphosphate (R00617, EC 2.7.4.16). Catalysed by thiamine-monophosphate kinase: thiL (JL101_001365).

## Reaction sequence 14 (genes listed for only part of it)
(1) Chorismate <=> 4-Hydroxybenzoate. Reaction R01302. No gene is listed for this step.
(2) 4-Hydroxybenzoate + all-trans-Polyprenyl diphosphate => 4-Hydroxy-3-polyprenylbenzoate. all-trans-Polyprenyl diphosphate + 4-Hydroxybenzoate <=> 4-Hydroxy-3-polyprenylbenzoate + Diphosphate (R05000, EC 2.5.1.39). Catalysed by 4-hydroxybenzoate polyprenyltransferase: ubiA (JL101_002530).
(3) 4-Hydroxy-3-polyprenylbenzoate => 2-Polyprenylphenol. 2-Polyprenylphenol + CO2 <=> 4-Hydroxy-3-polyprenylbenzoate (R04985, EC 4.1.1.98). Catalysed by 4-hydroxy-3-polyprenylbenzoate decarboxylase: JL101_002545.
(4) 2-Polyprenylphenol => 2-Polyprenyl-6-hydroxyphenol. Reaction R13439. No gene is listed for this step.
(5) 2-Polyprenyl-6-hydroxyphenol => 2-Polyprenyl-6-methoxyphenol. 2-Polyprenyl-6-hydroxyphenol + S-Adenosyl-L-methionine <=> 2-Polyprenyl-6-methoxyphenol + S-Adenosyl-L-homocysteine (R08769, EC 2.1.1.222). Catalysed by 2-polyprenyl-6-hydroxyphenyl methylase / 3-demethylubiquinone-9 3-methyltransferase: ubiG (JL101_020590).
(6) 2-Polyprenyl-6-methoxyphenol => 2-Methoxy-6-all-trans-polyprenyl-1,4-benzoquinol. Reaction R13440. No gene is listed for this step.
(7) 2-Methoxy-6-all-trans-polyprenyl-1,4-benzoquinol => 5-Methoxy-2-methyl-3-(all-trans-polyprenyl)benzene-1,4-diol. S-Adenosyl-L-methionine + 2-Methoxy-6-all-trans-polyprenyl-1,4-benzoquinol <=> S-Adenosyl-L-homocysteine + 5-Methoxy-2-methyl-3-(all-trans-polyprenyl)benzene-1,4-diol (R09737, EC 2.1.1.201). Catalysed by demethylmenaquinone methyltransferase / 2-methoxy-6-polyprenyl-1,4-benzoquinol methylase: ubiE (JL101_028630).
(8) 5-Methoxy-2-methyl-3-(all-trans-polyprenyl)benzene-1,4-diol => 3-Demethylubiquinol. Reaction R13441. No gene is listed for this step.
(9) 3-Demethylubiquinol => Ubiquinol. S-Adenosyl-L-methionine + 3-Demethylubiquinol <=> S-Adenosyl-L-homocysteine + Ubiquinol (R12657, EC 2.1.1.64). Catalysed by 2-polyprenyl-6-hydroxyphenyl methylase / 3-demethylubiquinone-9 3-methyltransferase: ubiG.

## Reaction sequence 15 (genes listed for only part of it)
(1) Tetrahydrofolate => 5,10-Methylenetetrahydrofolate. 5,10-Methylenetetrahydrofolate + Glycine + H2O <=> Tetrahydrofolate + L-Serine (R00945, EC 2.1.2.1). Catalysed by glycine hydroxymethyltransferase: JL101_001325.
(2) 5,10-Methylenetetrahydrofolate <=> 5,10-Methenyltetrahydrofolate. 5,10-Methylenetetrahydrofolate + NADP+ <=> 5,10-Methenyltetrahydrofolate + NADPH (R01220, EC 1.5.1.5). Catalysed by methylenetetrahydrofolate dehydrogenase (NADP+) / methenyltetrahydrofolate cyclohydrolase: folD (JL101_025235).
(3) 5,10-Methenyltetrahydrofolate <=> 10-Formyltetrahydrofolate. 5,10-Methenyltetrahydrofolate + H2O <=> 10-Formyltetrahydrofolate + H+ (R01655, EC 3.5.4.9). Catalysed by methylenetetrahydrofolate dehydrogenase (NADP+) / methenyltetrahydrofolate cyclohydrolase: folD.
(4) 10-Formyltetrahydrofolate => Tetrahydrofolate. Reaction R00943. No gene is listed for this step.

## Reaction sequence 16 (genes listed for only part of it)
(1) L-Valine <=> 3-Methyl-2-oxobutanoic acid. L-Valine + 2-Oxoglutarate <=> 3-Methyl-2-oxobutanoic acid + L-Glutamate (R01214, EC 2.6.1.42). Catalysed by branched-chain amino acid aminotransferase: JL101_016325, JL101_034965.
(2) 3-Methyl-2-oxobutanoic acid => 2-Dehydropantoate. 5,10-Methylenetetrahydrofolate + 3-Methyl-2-oxobutanoic acid + H2O <=> Tetrahydrofolate + 2-Dehydropantoate (R01226, EC 2.1.2.11). Catalysed by 3-methyl-2-oxobutanoate hydroxymethyltransferase: panB (JL101_003515).
(3) 2-Dehydropantoate => (R)-Pantoate. Reaction R02472. No gene is listed for this step.
(4) New starting compound: L-Aspartate => beta-Alanine. Reaction R00489. No gene is listed for this step.
(5) (R)-Pantoate + beta-Alanine => Pantothenate. ATP + (R)-Pantoate + beta-Alanine <=> AMP + Diphosphate + Pantothenate (R02473, EC 6.3.2.1). Catalysed by pantoate--beta-alanine ligase: panC (JL101_003510).

## Further reactions
* Cobalt-factor III => Cobalt-precorrin 4. S-Adenosyl-L-methionine + Cobalt-factor III + Reduced acceptor <=> S-Adenosyl-L-homocysteine + Cobalt-precorrin 4 + Acceptor (R11580, EC 2.1.1.272). Catalysed by cobalt-precorrin 5A hydrolase / cobalt-factor III methyltransferase / precorrin-3B C17-methyltransferase: cobJ.
* Cobalt-precorrin 4 => Cobalt-precorrin 5A. Cobalt-precorrin 4 + S-Adenosyl-L-methionine <=> Cobalt-precorrin 5A + S-Adenosyl-L-homocysteine (R05810, EC 2.1.1.271). Catalysed by precorrin-4/cobalt-precorrin-4 C11-methyltransferase: cobM.
* Cobalt-precorrin 5A => Cobalt-precorrin 5B. Cobalt-precorrin 5A + H2O <=> Cobalt-precorrin 5B + Acetaldehyde (R07772, EC 3.7.1.12). Catalysed by cobalt-precorrin 5A hydrolase / cobalt-factor III methyltransferase / precorrin-3B C17-methyltransferase: cobJ.
* Cobalt-dihydro-precorrin 6 => Cobalt-precorrin 7. Cobalt-dihydro-precorrin 6 + S-Adenosyl-L-methionine <=> Cobalt-precorrin 7 + S-Adenosyl-L-homocysteine + CO2 (R07774, EC 2.1.1.196). Catalysed by precorrin-6B C5,15-methyltransferase / cobalt-precorrin-6B C5,C15-methyltransferase: cbiE.
* Cobalt-precorrin 7 => Cobalt-precorrin 8. Cobalt-precorrin 7 + S-Adenosyl-L-methionine <=> Cobalt-precorrin 8 + S-Adenosyl-L-homocysteine (R07775, EC 2.1.1.289). Catalysed by precorrin-6B C5,15-methyltransferase / cobalt-precorrin-6B C5,C15-methyltransferase: cbiE.
* Cobyrinate => Cob(II)yrinate a,c diamide. Cobyrinate + 2 L-Glutamine + 2 ATP + 2 H2O <=> Cob(II)yrinate a,c diamide + 2 L-Glutamate + 2 ADP + 2 Orthophosphate (R05815, EC 6.3.5.11). Catalysed by cobyrinic acid a,c-diamide synthase: JL101_014615.
* GTP => 2,5-Diamino-6-(5-phospho-D-ribosylamino)pyrimidin-4(3H)-one. GTP + 4 H2O <=> Formate + 2,5-Diamino-6-(5-phospho-D-ribosylamino)pyrimidin-4(3H)-one + 2 Orthophosphate (R00425, EC 3.5.4.25). Catalysed by GTP cyclohydrolase II: ribA (JL101_027095); 3,4-dihydroxy 2-butanone 4-phosphate synthase / GTP cyclohydrolase II: ribB (JL101_001350).
* 2,5-Diamino-6-(5-phospho-D-ribosylamino)pyrimidin-4(3H)-one => 5-Amino-6-(5'-phosphoribosylamino)uracil. 2,5-Diamino-6-(5-phospho-D-ribosylamino)pyrimidin-4(3H)-one + H2O <=> 5-Amino-6-(5'-phosphoribosylamino)uracil + Ammonia (R03459, EC 3.5.4.26). Catalysed by diaminohydroxyphosphoribosylaminopyrimidine deaminase / 5-amino-6-(5-phosphoribosylamino)uracil reductase: ribD (JL101_001335).
* 5-Amino-6-(5'-phosphoribosylamino)uracil => 5-Amino-6-(5'-phospho-D-ribitylamino)uracil. 5-Amino-6-(5'-phospho-D-ribitylamino)uracil + NADP+ <=> 5-Amino-6-(5'-phosphoribosylamino)uracil + NADPH + H+ (R03458, EC 1.1.1.193). Catalysed by diaminohydroxyphosphoribosylaminopyrimidine deaminase / 5-amino-6-(5-phosphoribosylamino)uracil reductase: ribD.
* D-Ribulose 5-phosphate => L-3,4-Dihydroxybutan-2-one 4-phosphate. D-Ribulose 5-phosphate <=> L-3,4-Dihydroxybutan-2-one 4-phosphate + Formate (R07281, EC 4.1.99.12). Catalysed by 3,4-dihydroxy 2-butanone 4-phosphate synthase / GTP cyclohydrolase II: ribB.
* Riboflavin => FMN. ATP + Riboflavin <=> ADP + FMN (R00549, EC 2.7.1.26). Catalysed by riboflavin kinase / FMN adenylyltransferase: JL101_019545.
* FMN => FAD. ATP + FMN <=> Diphosphate + FAD (R00161, EC 2.7.7.2). Catalysed by riboflavin kinase / FMN adenylyltransferase: JL101_019545.
* Demethylmenaquinol => Menaquinol. Demethylmenaquinol + S-Adenosyl-L-methionine <=> Menaquinol + S-Adenosyl-L-homocysteine (R09736, EC 2.1.1.163). Catalysed by demethylmenaquinone methyltransferase / 2-methoxy-6-polyprenyl-1,4-benzoquinol methylase: ubiE.
* Coproporphyrin III => Fe-coproporphyrin III. Fe-coproporphyrin III + 2 H+ <=> Coproporphyrin III + Fe2+ (R11329, EC 4.99.1.9). Catalysed by protoporphyrin/coproporphyrin ferrochelatase: hemH.
* GDP-mannose <=> GDP-L-galactose (R00889, EC 5.1.3.18). Catalysed by GDP-D-mannose 3', 5'-epimerase: JL101_033220.
* Glycine => 5-Aminolevulinate. Succinyl-CoA + Glycine <=> 5-Aminolevulinate + CoA + CO2 (R00830, EC 2.3.1.37). Catalysed by 5-aminolevulinate synthase: hemA (JL101_015235), hemA (JL101_018690).
* 7,8-Dihydroneopterin => 6-(Hydroxymethyl)-7,8-dihydropterin. 7,8-Dihydroneopterin <=> Glycolaldehyde + 6-(Hydroxymethyl)-7,8-dihydropterin (R03504, EC 4.1.2.25). Catalysed by 7,8-dihydroneopterin aldolase/epimerase/oxygenase: folB (JL101_008535).
* 6-(Hydroxymethyl)-7,8-dihydropterin => Dihydropteroate. 6-(Hydroxymethyl)-7,8-dihydropterin + 4-Aminobenzoate <=> Dihydropteroate + H2O (R03066, EC 2.5.1.15). Catalysed by dihydropteroate synthase: folP (JL101_008945).
* 6-Hydroxymethyl-7,8-dihydropterin diphosphate => Dihydropteroate. 6-Hydroxymethyl-7,8-dihydropterin diphosphate + 4-Aminobenzoate <=> Diphosphate + Dihydropteroate (R03067, EC 2.5.1.15). Catalysed by dihydropteroate synthase: folP.
* Dihydropteroate => Dihydrofolate. ATP + Dihydropteroate + L-Glutamate <=> ADP + Orthophosphate + Dihydrofolate (R02237, EC 6.3.2.12, 6.3.2.17). Catalysed by dihydrofolate synthase / folylpolyglutamate synthase: JL101_004825.
* D-Glucose 1-phosphate => UDP-glucose. UTP + D-Glucose 1-phosphate <=> Diphosphate + UDP-glucose (R00289, EC 2.7.7.9). Catalysed by UTP--glucose-1-phosphate uridylyltransferase: galU (JL101_018565).
* UDP-glucose => UDP-glucuronate. UDP-glucose + H2O + 2 NAD+ <=> UDP-glucuronate + 2 NADH + 2 H+ (R00286, EC 1.1.1.22). Catalysed by UDPglucose 6-dehydrogenase: JL101_018560.
* L-Gulonate => L-Gulono-1,4-lactone. L-Gulono-1,4-lactone + H2O <=> L-Gulonate (R02933, EC 3.1.1.17). Catalysed by gluconolactonase: JL101_006970, JL101_013520.
* Iminoaspartate => Quinolinate. Quinolinate + 2 H2O + Orthophosphate <=> Iminoaspartate + Glycerone phosphate (R04292, EC 2.5.1.72). Catalysed by quinolinate synthase: nadA (JL101_007120).
* GTP => (8S)-3',8-Cyclo-7,8-dihydroguanosine 5'-triphosphate. GTP + S-Adenosyl-L-methionine + Reduced acceptor <=> (8S)-3',8-Cyclo-7,8-dihydroguanosine 5'-triphosphate + 5'-Deoxyadenosine + L-Methionine + Acceptor (R09394, EC 4.1.99.22). Catalysed by GTP 3',8-cyclase: moaA (JL101_007655).
* (8S)-3',8-Cyclo-7,8-dihydroguanosine 5'-triphosphate => Precursor Z. (8S)-3',8-Cyclo-7,8-dihydroguanosine 5'-triphosphate + H2O <=> Precursor Z + Diphosphate (R11372, EC 4.6.1.17). Catalysed by cyclic pyranopterin monophosphate synthase: moaC (JL101_012190).
* Molybdopterin => Adenylated molybdopterin. ATP + Molybdopterin <=> Diphosphate + Adenylated molybdopterin (R09726, EC 2.7.7.75). Catalysed by molybdopterin adenylyltransferase: moaB (JL101_008585); molybdopterin adenylyltransferase: mog (JL101_010190), mog (JL101_013095).
* 3-Aminopropanal => beta-Alanine. 3-Aminopropanal + NAD+ + H2O <=> beta-Alanine + NADH + H+ (R00904, EC 1.2.1.3). Catalysed by aldehyde dehydrogenase (NAD+): JL101_008395, JL101_031640.
* Siroheme => 12,18-Didecarboxysiroheme. Siroheme <=> 12,18-Didecarboxysiroheme + 2 CO2 (R12000, EC 4.1.1.111). Catalysed by siroheme decarboxylase: JL101_013185, JL101_013190.
* gamma-L-Glutamyl-L-cysteine => Glutathione. ATP + gamma-L-Glutamyl-L-cysteine + Glycine <=> ADP + Orthophosphate + Glutathione (R00497, EC 6.3.2.3). Catalysed by glutathione synthase: gshB (JL101_027875).
* 7,8-Dihydroneopterin 3'-triphosphate => 7,8-Dihydroneopterin. 7,8-Dihydroneopterin 3'-triphosphate + 3 H2O <=> 7,8-Dihydroneopterin + 3 Orthophosphate (R04620, EC 3.1.3.1). Catalysed by alkaline phosphatase D: JL101_018045.
* Chorismate => 4-Amino-4-deoxychorismate. Chorismate + L-Glutamine <=> 4-Amino-4-deoxychorismate + L-Glutamate (R01716, EC 2.6.1.85). Catalysed by para-aminobenzoate synthetase component I: pabB (JL101_024745).
* Phylloquinone => Phylloquinol. Phylloquinone + NADH + H+ <=> Phylloquinol + NAD+ (R03816, EC 1.6.5.2). Catalysed by NAD(P)H dehydrogenase (quinone): wrbA (JL101_016460), wrbA (JL101_017165).
* Heme => Heme O. Heme + H2O + trans,trans-Farnesyl diphosphate <=> Heme O + Diphosphate (R07411, EC 2.5.1.141). Catalysed by heme o synthase: cyoE (JL101_023475).
* GTP => 7,8-Dihydroneopterin 3'-triphosphate. GTP + H2O <=> 7,8-Dihydroneopterin 3'-triphosphate + Formate (R00424, EC 3.5.4.16). Catalysed by GTP cyclohydrolase IA: folE (JL101_022150).
* 7,8-Dihydroneopterin 3'-triphosphate => 6-Pyruvoyltetrahydropterin. 7,8-Dihydroneopterin 3'-triphosphate <=> 6-Pyruvoyltetrahydropterin + Triphosphate (R04286, EC 4.2.3.12). Catalysed by 6-pyruvoyltetrahydropterin/6-carboxytetrahydropterin synthase: JL101_029360.
* 4-Methyl-5-(2-phosphooxyethyl)thiazole + 4-Amino-5-hydroxymethyl-2-methylpyrimidine diphosphate => Thiamin monophosphate. 4-Amino-5-hydroxymethyl-2-methylpyrimidine diphosphate + 4-Methyl-5-(2-phosphooxyethyl)thiazole <=> Diphosphate + Thiamin monophosphate (R03223, EC 2.5.1.3). Catalysed by thiamine-phosphate pyrophosphorylase: thiE.
* Menaquinone => Menaquinol. Menaquinone + H+ + NADH <=> Menaquinol + NAD+ (R02964, EC 1.6.5.2). Catalysed by NAD(P)H dehydrogenase (quinone): wrbA.
* Tetrahydrofolate <=> THF-L-glutamate. ATP + Tetrahydrofolate + L-Glutamate <=> ADP + Orthophosphate + THF-L-glutamate (R00942, EC 6.3.2.17). Catalysed by dihydrofolate synthase / folylpolyglutamate synthase: JL101_004825.
* UDP-glucuronate <=> UDP-D-galacturonate (R01385, EC 5.1.3.6). Catalysed by UDP-glucuronate 4-epimerase: JL101_002915, JL101_032595.
* Thiamine => 5-(2-Hydroxyethyl)-4-methylthiazole + 4-Amino-5-hydroxymethyl-2-methylpyrimidine. Thiamine + H2O <=> 4-Amino-5-hydroxymethyl-2-methylpyrimidine + 5-(2-Hydroxyethyl)-4-methylthiazole + H+ (R02133, EC 3.5.99.2). Catalysed by thiaminase (transcriptional activator TenA): JL101_024250.
* 4-Amino-5-hydroxymethyl-2-methylpyrimidine => 4-Amino-2-methyl-5-(phosphooxymethyl)pyrimidine. ATP + 4-Amino-5-hydroxymethyl-2-methylpyrimidine <=> ADP + 4-Amino-2-methyl-5-(phosphooxymethyl)pyrimidine (R03471, EC 2.7.1.49). Catalysed by hydroxymethylpyrimidine/phosphomethylpyrimidine kinase: thiD.
* Enzyme N6-(dihydrolipoyl)lysine <=> Enzyme N6-(lipoyl)lysine. Enzyme N6-(dihydrolipoyl)lysine + NAD+ <=> Enzyme N6-(lipoyl)lysine + NADH + H+ (R07618, EC 1.8.1.4). Catalysed by dihydrolipoyl dehydrogenase: lpdA (JL101_001530), lpdA (JL101_012305).
* Pyridoxal <=> Pyridoxal phosphate. ATP + Pyridoxal <=> ADP + Pyridoxal phosphate (R00174, EC 2.7.1.35). Catalysed by pyridoxine kinase: pdxY (JL101_003830).
* L-Methionine => S-Adenosyl-L-methionine. Orthophosphate + Diphosphate + S-Adenosyl-L-methionine <=> ATP + L-Methionine + H2O (R00177, EC 2.5.1.6). Catalysed by S-adenosylmethionine synthetase: metK (JL101_026895).
* Nicotinate => Nicotinate D-ribonucleotide. Nicotinate D-ribonucleotide + Diphosphate + ADP + Orthophosphate <=> Nicotinate + 5-Phospho-alpha-D-ribose 1-diphosphate + ATP + H2O + H+ (R01724, EC 6.3.4.21). Catalysed by nicotinate phosphoribosyltransferase: JL101_011530.
* Cob(I)alamin => Cobamide coenzyme. ATP + Cob(I)alamin <=> Triphosphate + Cobamide coenzyme (R01492, EC 2.5.1.17). Catalysed by cob(I)alamin adenosyltransferase: cobO.
* Pyridoxine <=> Pyridoxine phosphate. ATP + Pyridoxine <=> ADP + Pyridoxine phosphate (R01909, EC 2.7.1.35). Catalysed by pyridoxine kinase: pdxY.
* 3-(4-Hydroxyphenyl)pyruvate => Homogentisate. 3-(4-Hydroxyphenyl)pyruvate + Oxygen <=> Homogentisate + CO2 (R02521, EC 1.13.11.27). Catalysed by 4-hydroxyphenylpyruvate dioxygenase: hppD (JL101_007980).
* Reduced FMN => Dimethylbenzimidazole. Reduced FMN + Oxygen <=> Dimethylbenzimidazole + D-Erythrose 4-phosphate + H2O (R09083, EC 1.13.11.79). Catalysed by 5,6-dimethylbenzimidazole synthase: bluB (JL101_014560).
* THF-polyglutamate <=> THF-polyglutamate. ATP + THF-polyglutamate(n) + L-Glutamate <=> ADP + Orthophosphate + THF-polyglutamate(n+1) (R04241, EC 6.3.2.17). Catalysed by dihydrofolate synthase / folylpolyglutamate synthase: JL101_004825.

## Other genes on the map
* folK (JL101_014110): 2-amino-4-hydroxy-6-hydroxymethyldihydropteridine diphosphokinase [K00950; EC 2.7.6.3]

This pathway is Biosynthesis of cofactors - Skermanella rosea.
KEGG pathway sroe01240
Class: Pathway map

## Modules complete in this genome
* Adenine ribonucleotide biosynthesis, IMP => ADP,ATP (M00049)
* Pyrimidine ribonucleotide biosynthesis, UMP => UDP/UTP,CDP/CTP (M00052)
* Coenzyme A biosynthesis, pantothenate => CoA (M00120)
* Heme biosynthesis, plants and bacteria, glutamate => heme (M00121)
* Cobalamin biosynthesis, cobyrinate a,c-diamide => cobalamin (M00122)
* Lipoic acid biosynthesis, plants and bacteria, octanoyl-ACP => dihydrolipoyl-E2/H (M00881)
